Pathway: Ascorbate and aldarate metabolism - Rhodopseudomonas sp. P2A-2r
KEGG pathway rhor00053
Organism: Rhodopseudomonas sp. P2A-2r (Prokaryotes > Bacteria > Alphaproteobacteria > Rhodopseudomonas)
Derived from the reference map by orthology, which does not show that the pathway is active here.
Only part of this genome's gene assignments is listed here.
Class: Metabolism > Carbohydrate metabolism

Reactions
  L-Gulonate <=> L-Gulono-1,4-lactone. L-Gulono-1,4-lactone + H2O <=> L-Gulonate (R02933, EC 3.1.1.17). Catalysed by gluconolactonase: ONR75_11790, ONR75_23085, ONR75_28165.
  UDP-glucuronate <=> UDP-D-galacturonate (R01385, EC 5.1.3.6). Catalysed by UDP-glucuronate 4-epimerase: ONR75_23165.
  D-Glucuronolactone <=> D-Glucarate. D-Glucuronolactone + NAD+ + 2 H2O <=> D-Glucarate + NADH + H+ (R02957, EC 1.2.1.3). Catalysed by aldehyde dehydrogenase (NAD+): ONR75_11780, ONR75_16005.
  2,5-Dioxopentanoate <=> 2-Oxoglutarate. 2,5-Dioxopentanoate + NADP+ + H2O <=> 2-Oxoglutarate + NADPH + H+ (R00264, EC 1.2.1.3). Catalysed by aldehyde dehydrogenase (NAD+): ONR75_11780, ONR75_16005.
  2-Dehydro-3-deoxy-L-arabinonate <=> 2,5-Dioxopentanoate. 2-Dehydro-3-deoxy-L-arabinonate <=> 2,5-Dioxopentanoate + H2O (R02278, EC 4.2.1.43). Catalysed by 2-keto-3-deoxy-L-arabinonate dehydratase: ONR75_14845.
  D-Galacturonate => D-Galactaro-1,5-lactone. D-Galacturonate + NAD+ <=> D-Galactaro-1,5-lactone + NADH + H+ (R10841, EC 1.1.1.203). Catalysed by uronate dehydrogenase: ONR75_11795.
  D-Galactarate <=> 5-Dehydro-4-deoxy-D-glucarate. D-Galactarate <=> 5-Dehydro-4-deoxy-D-glucarate + H2O (R05608, EC 4.2.1.42). Catalysed by galactarate dehydratase: garD (ONR75_04190).
